bin_219 (David-Lee86/min-com-choc): pentose phosphate pathway (oxidative branch) I
Organism: an organism or community that the file does not name
3 reactions and 4 genes.

1. D-Glucose-6-phosphate:NADP+ 1-oxoreductase
   D-glucopyranose 6-phosphate + NADP+ → 6-phospho D-glucono-1,5-lactone + NADPH + H+  (cytosol)
   Genes: bin_219_contig41_26706_28175_+

2. 6-Phospho-D-glucono-1,5-lactone lactonohydrolase
   6-phospho D-glucono-1,5-lactone + H2O → H+ + D-gluconate 6-phosphate  (cytosol)
   Genes: (bin_219_contig42_54186_54926_-) or (bin_219_contig7_682_912_-)

3. 6-Phospho-D-gluconate:NADP+ 2-oxidoreductase (decarboxylating)
   D-gluconate 6-phosphate + NADP+ → D-ribulose 5-phosphate + CO2 + NADPH  (cytosol)
   Genes: bin_219_contig42_56053_56763_-